Reactions with no subsystem in an organism or community that the file does not name (part 2 of 2)
Subsystem of P1_G5 (Mvgnu/glyclact), a genome-scale metabolic model of an organism or community that the file does not name. It holds 394 reactions and 27 genes.

reaction | equation | compartment | EC | gene rule | PMID
EX_ethso3_e: Ethanesulfonate exchange | Ethanesulfonate ⇌ | extracellular space | - | - | -
EX_etoh_e: Ethanol exchange | Ethanol ⇌ | extracellular space | - | - | -
EX_fad_e: Exchange of Flavin adenine dinucleotide oxidized | Flavin adenine dinucleotide oxidized ⇌ | extracellular space | - | - | -
EX_fald_e: Formaldehyde exchange | Formaldehyde ⇌ | extracellular space | - | - | -
EX_fcmcbtt_e: Iron III  chelated carboxymycobactin T  R8 carbon  final carbon is carboxyl group  exchange | Iron(III) chelated carboxymycobactin T (R=8 carbon, final carbon is carboxyl group) ⇌ | extracellular space | - | - | -
EX_fe2_e: Fe2+ exchange | Fe2+ ⇌ | extracellular space | - | - | -
EX_fe3_e: Fe3+ exchange | Iron (Fe3+) ⇌ | extracellular space | - | - | -
EX_fe3dcit_e: Fe(III)dicitrate exchange | Fe(III)dicitrate ⇌ | extracellular space | - | - | -
EX_fe3dhbzs3_e: 2-3-dihydroxybenzoylserine trimer-Fe-III Exchange | 2-3-dihydroxybenzoylserine trimer-Fe-III ⇌ | extracellular space | - | - | -
EX_fe3dhbzs_e: Ferric 2,3-dihydroxybenzoylserine exchange | Ferric 2,3-dihydroxybenzoylserine ⇌ | extracellular space | - | - | -
EX_fe3pyovd_kt_e: Ferrypyoverdine  P putida KT2440 specific  exchange | Ferrypyoverdine P putida KT2440 specific ⇌ | extracellular space | - | - | -
EX_feenter_e: Fe-enterobactin exchange | Fe-enterobactin ⇌ | extracellular space | - | - | -
EX_feoxam_e: Ferroxamine exchange | Generic ferrioxamine-Fe-III ⇌ | extracellular space | - | - | -
EX_feoxam_un_e: Ferroxamine minus Fe(3) exchange | Ferroxamine minus Fe(3) ⇌ | extracellular space | - | - | -
EX_fer_e: EX fer LPAREN e RPAREN | Ferulate ⇌ | extracellular space | - | - | -
EX_fmn_e: FMN exchange | FMN C17H19N4O9P ⇌ | extracellular space | - | - | -
EX_fol_e: EX fol LPAREN e RPAREN | Folate ⇌ | extracellular space | - | - | -
EX_for_e: Formate exchange | Formate ⇌ | extracellular space | - | - | -
EX_fru_e: D-Fructose exchange | D-Fructose ⇌ | extracellular space | - | - | -
EX_fuc__L_e: L-Fucose exchange | L-Fucose ⇌ | extracellular space | - | - | -
EX_fum_e: Fumarate exchange | Fumarate ⇌ | extracellular space | - | - | -
EX_g3pc_e: Sn-Glycero-3-phosphocholine exchange | Sn-Glycero-3-phosphocholine ⇌ | extracellular space | - | - | -
EX_g3pe_e: Sn-Glycero-3-phosphoethanolamine exchange | Sn-Glycero-3-phosphoethanolamine ⇌ | extracellular space | - | - | -
EX_g3pg_e: Glycerophosphoglycerol exchange | Glycerophosphoglycerol ⇌ | extracellular space | - | - | -
EX_g3pi_e: Sn-Glycero-3-phospho-1-inositol exchange | Sn-Glycero-3-phospho-1-inositol ⇌ | extracellular space | - | - | -
EX_g3ps_e: Glycerophosphoserine exchange | Glycerophosphoserine ⇌ | extracellular space | - | - | -
EX_ga_e: EX ga LPAREN e RPAREN | Gallic acid ⇌ | extracellular space | - | - | -
EX_gal_bD_e: Beta D-Galactose exchange | Beta D-Galactose ⇌ | extracellular space | - | - | -
EX_gal_e: D-Galactose exchange | D-Galactose ⇌ | extracellular space | - | - | -
EX_galctn__D_e: D-Galactonate exchange | D-Galactonate ⇌ | extracellular space | - | - | -
EX_galt_e: Galactitol exchange | Galactitol ⇌ | extracellular space | - | - | -
EX_galur_e: D-Galacturonate exchange | D-Galacturonate ⇌ | extracellular space | - | - | -
EX_gam_e: D-Glucosamine exchange | D-Glucosamine ⇌ | extracellular space | - | - | -
EX_glc__D_e: D-Glucose exchange | D-Glucose ⇌ | extracellular space | - | - | -
EX_glc__aD_e | Alpha D-glucose ⇌ | extracellular space | - | - | -
EX_glcn__D_e: D Gluconate exchange | D Gluconate ⇌ | extracellular space | - | - | -
EX_glcn_e: D-Gluconate exchange | D-Gluconate ⇌ | extracellular space | - | - | -
EX_glcr_e: D-Glucarate exchange | D-Glucarate ⇌ | extracellular space | - | - | -
EX_glcur_e: D-Glucuronate exchange | D-Glucuronate ⇌ | extracellular space | - | - | -
EX_gln__L_e: L-Glutamine exchange | L-Glutamine ⇌ | extracellular space | - | - | -
EX_glu__L_e: L-Glutamate exchange | L-Glutamate ⇌ | extracellular space | - | - | -
EX_glutar_e: Glutarate exchange | Glutarate ⇌ | extracellular space | - | - | -
EX_gly_asn__L_e: Gly asn L exchange | Gly asn L ⇌ | extracellular space | - | - | -
EX_gly_asp__L_e: Gly asp L exchange | Gly asp L ⇌ | extracellular space | - | - | -
EX_gly_cys_e: Gly-cys exchange | Gly-Cys ⇌ | extracellular space | - | - | -
EX_gly_e: Glycine exchange | Glycine ⇌ | extracellular space | - | - | -
EX_gly_gln_e | Gly-Gln ⇌ | extracellular space | - | - | -
EX_gly_glu__L_e: Gly glu L exchange | Gly glu L ⇌ | extracellular space | - | - | -
EX_gly_leu_e | Gly-Leu ⇌ | extracellular space | - | - | -
EX_gly_met_e: Gly-met exchange | Gly-Met ⇌ | extracellular space | - | - | -
EX_gly_phe_e: Gly-Phe exchange | Gly-Phe ⇌ | extracellular space | - | - | -
EX_gly_pro__L_e: Gly pro L exchange | Gly pro L C7H12N2O3 ⇌ | extracellular space | - | - | -
EX_gly_tyr_e: Gly-tyr exchange | Gly-Tyr ⇌ | extracellular space | - | - | -
EX_glyald_e: D-Glyceraldehyde exchange | D-Glyceraldehyde ⇌ | extracellular space | - | - | -
EX_glyb_e: Glycine betaine exchange | Glycine betaine ⇌ | extracellular space | - | - | -
EX_glyc2p_e: Glycerol 2-phosphate exchange | Glycerol 2-phosphate ⇌ | extracellular space | - | - | -
EX_glyc3p_e: Glycerol 3-phosphate exchange | Glycerol 3-phosphate ⇌ | extracellular space | - | - | -
EX_glyc_e: Glycerol exchange | Glycerol ⇌ | extracellular space | - | - | -
EX_glygln_e: L glycinylglutamine exchange | L glycinylglutamine ⇌ | extracellular space | - | - | -
EX_glyglu_e: L glycinylglutamate exchange | L glycinylglutamate ⇌ | extracellular space | - | - | -
EX_glygly_e: Exchange reaction for glycylglycine | Glycylglycine ⇌ | extracellular space | - | - | -
EX_glymet_e: L Glycinylmethionine exchange | L Glycinylmethionine ⇌ | extracellular space | - | - | -
EX_glyphe_e: Exchange reaction for glycylphenylalaine | Glycylphenylalanine ⇌ | extracellular space | - | - | -
EX_glyser_e: L glycinylserine exchange | L glycinylserine ⇌ | extracellular space | - | - | -
EX_gthrd_e: Reduced glutathione exchange | Reduced glutathione ⇌ | extracellular space | - | - | -
EX_gua_e: Guanine exchange | Guanine ⇌ | extracellular space | - | - | -
EX_h2_e: H2 exchange | Hydrogen ⇌ | extracellular space | - | - | -
EX_h2o2_e: Hydrogen peroxide exchange | Hydrogen peroxide ⇌ | extracellular space | - | - | -
EX_h2o_e: H2O exchange | H2O ⇌ | extracellular space | - | - | -
EX_h_e: H+ exchange | H+ ⇌ | extracellular space | - | - | -
EX_hco3_e: EX hco3 LPAREN e RPAREN | Bicarbonate ⇌ | extracellular space | - | - | -
EX_hexs_e: Hexanesulfonate exchange | Hexanesulfonate ⇌ | extracellular space | - | - | -
EX_his__L_e: L-Histidine exchange | L-Histidine ⇌ | extracellular space | - | - | -
EX_hisgly_e: L histidinylglycine exchange | L histidinylglycine ⇌ | extracellular space | - | - | -
EX_hishis_e: L histidinylhistidine exchange | L histidinylhistidine ⇌ | extracellular space | - | - | -
EX_hom__L_e: L-Homoserine exchange | L-Homoserine ⇌ | extracellular space | - | - | -
EX_hxa_e: Hexanoate (n-C6:0) exchange | Hexanoate (n-C6:0) ⇌ | extracellular space | - | - | -
EX_hxan_e: Hypoxanthine exchange | Hypoxanthine ⇌ | extracellular space | - | - | -
EX_ibt_e: Isobutyrate exchange | Isobutyrate ⇌ | extracellular space | - | - | -
EX_ibtol_e | Isobutanol ⇌ | extracellular space | - | - | -
EX_icit_e: Isocitrate exchange | Isocitrate ⇌ | extracellular space | - | - | -
EX_ile__L_e: L-Isoleucine exchange | L-Isoleucine ⇌ | extracellular space | - | - | -
EX_ind3ac_e: EX ind3ac LPAREN e RPAREN | Indole 3 acetate ⇌ | extracellular space | - | - | -
EX_indole_e: Indole exchange | Indole ⇌ | extracellular space | - | - | -
EX_inost_e: Myo-Inositol exchange | Myo-Inositol ⇌ | extracellular space | - | - | -
EX_isetac_e: Isethionic acid exchange | Isethionic acid ⇌ | extracellular space | - | - | -
EX_istfrnA_e | Iron bound extracellular staphyloferrin A ⇌ | extracellular space | - | - | -
EX_istfrnB_e | Iron bound extracellular staphyloferrin B ⇌ | extracellular space | - | - | -
EX_k_e: K+ exchange | Potassium ⇌ | extracellular space | - | - | -
EX_lcts_e: Lactose exchange | Lactose ⇌ | extracellular space | - | - | -
EX_leu__D_e: D Leucine exchange | D Leucine ⇌ | extracellular space | - | - | -
EX_leu__L_e: L-Leucine exchange | L-Leucine ⇌ | extracellular space | - | - | -
EX_leuleu_e: Exchange reaction for leucylleucine | Leucylleucine ⇌ | extracellular space | - | - | -
EX_lipoate_e: Lipoate exchange | Lipoate ⇌ | extracellular space | - | - | -
EX_lnlc_e: Linoleic acid (all cis C18:2) exchange | Linoleic acid (all cis C18:2) n-6 ⇌ | extracellular space | - | - | -
EX_lys__D_e: D Lysine exchange | D-Lysine ⇌ | extracellular space | - | - | -
EX_lys__L_e: L-Lysine exchange | L-Lysine ⇌ | extracellular space | - | - | -
EX_m_xyl_e: EX m xyl LPAREN e RPAREN | M-Xylene ⇌ | extracellular space | - | - | -
EX_mal__D_e: D-Malate exchange | D-Malate ⇌ | extracellular space | - | - | -
EX_mal__L_e: L-Malate exchange | L-Malate ⇌ | extracellular space | - | - | -
EX_malt_e: Maltose exchange | Maltose ⇌ | extracellular space | - | - | -
EX_malthp_e: EX malthp LPAREN e RPAREN | Maltoheptaose ⇌ | extracellular space | - | - | -
EX_malthx_e: Maltohexaose exchange | Maltohexaose ⇌ | extracellular space | - | - | -
EX_malttr_e: Maltotriose exchange | Maltotriose ⇌ | extracellular space | - | - | -
EX_maltttr_e: Maltotetraose exchange | Maltotetraose ⇌ | extracellular space | - | - | -
EX_man1p_e: D Mannose 1 phosphate exchange | D-Mannose 1-phosphate ⇌ | extracellular space | - | - | -
EX_man_e: D-Mannose exchange | D-Mannose ⇌ | extracellular space | - | - | -
EX_manglyc_e: 2(alpha-D-Mannosyl)-D-glycerate exchange | 2(alpha-D-Mannosyl)-D-glycerate ⇌ | extracellular space | - | - | -
EX_melib_e: Melibiose exchange | Melibiose ⇌ | extracellular space | - | - | -
EX_meoh_e: Methanol exchange | Methanol ⇌ | extracellular space | - | - | -
EX_met_L_ala__L_e: Met L ala L exchange | Met L ala L C8H16N2O3S ⇌ | extracellular space | - | - | -
EX_met__D_e: D-Methionine exchange | D-Methionine ⇌ | extracellular space | - | - | -
EX_met__L_e: L-Methionine exchange | L-Methionine ⇌ | extracellular space | - | - | -
EX_metox__R_e: L methionine R oxide exchange | L methionine R oxide ⇌ | extracellular space | - | - | -
EX_metox_e: L Methionine S oxide exchange | L Methionine S oxide ⇌ | extracellular space | - | - | -
EX_mg2_e: Mg exchange | Magnesium ⇌ | extracellular space | - | - | -
EX_mn2_e: Mn2+ exchange | Manganese ⇌ | extracellular space | - | - | -
EX_mnl_e: D-Mannitol exchange | D-Mannitol ⇌ | extracellular space | - | - | -
EX_mobd_e: Molybdate exchange | Molybdate ⇌ | extracellular space | - | - | -
EX_mso3_e: Methanesulfonate exchange | Methanesulfonate ⇌ | extracellular space | - | - | -
EX_n2o_e: Nitrous oxide exchange | Nitrous oxide ⇌ | extracellular space | - | - | -
EX_nh4_e: Ammonia exchange | Ammonium ⇌ | extracellular space | - | - | -
EX_no2_e: Nitrite exchange | Nitrite ⇌ | extracellular space | - | - | -
EX_no3_e: Nitrate exchange | Nitrate ⇌ | extracellular space | - | - | -
EX_no_e: Nitric oxide exchange | Nitric oxide ⇌ | extracellular space | - | - | -
EX_nona_e: Nonanoate exchange | Nonanoate ⇌ | extracellular space | - | - | -
EX_o2_e: O2 exchange | O2 ⇌ | extracellular space | - | - | -
EX_o2s_e: Superoxide anion exchange | Superoxide anion ⇌ | extracellular space | - | - | -
EX_oaa_e: Oxaloacetate exchange | Oxaloacetate ⇌ | extracellular space | 5.3.2.2 | - | -
EX_octa_e: Octanoate (n-C8:0) exchange | Octanoate (n-C8:0) ⇌ | extracellular space | - | - | -
EX_orn__D_e: Exchange of Ornithine | D-Ornithine ⇌ | extracellular space | - | - | -
EX_orn_e: Ornithine exchange | Ornithine ⇌ | extracellular space | - | - | -
EX_orot_e: Orotate exchange | Orotate ⇌ | extracellular space | - | - | -
EX_oxa_e: Oxalate exchange | Oxalate ⇌ | extracellular space | - | - | -
EX_p_xyl_e: EX p xyl LPAREN e RPAREN | P-methyltoluene ⇌ | extracellular space | - | - | -
EX_pacald_e: Phenylacetaldehyde exchange | Phenylacetaldehyde ⇌ | extracellular space | - | - | -
EX_pea_e: Phenylethyl alcohol exchange | Phenylethyl alcohol ⇌ | extracellular space | - | - | -
EX_peamn_e: Phenethylamine exchange | Phenethylamine ⇌ | extracellular space | - | - | -
EX_pentso3_e: EX pentso3 LPAREN e RPAREN | Pentanesulfonate ⇌ | extracellular space | - | - | -
EX_phe__L_e: L-Phenylalanine exchange | L-Phenylalanine ⇌ | extracellular space | - | - | -
EX_phedca_e: 10 Phenyldecanoic acid exchange | 10 Phenyldecanoic acid ⇌ | extracellular space | - | - | -
EX_phehpa_e: 7 Phenylheptanoic acid exchange | 7 Phenylheptanoic acid ⇌ | extracellular space | - | - | -
EX_phehxa_e: 6 Phenylhexanoic acid exchange | 6 Phenylhexanoic acid ⇌ | extracellular space | - | - | -
EX_pheme_e: Protoheme exchange | Protoheme ⇌ | extracellular space | - | - | -
EX_phenona_e: 9 Phenylnonanoic acid exchange | 9 Phenylnonanoic acid ⇌ | extracellular space | - | - | -
EX_pheocta_e: 8 Phenyloctanoic acid exchange | 8 Phenyloctanoic acid ⇌ | extracellular space | - | - | -
EX_phept_e: 5 phenylvaleric acid exchange | 5 phenylvaleric acid ⇌ | extracellular space | - | - | -
EX_pi_e: Phosphate exchange | Phosphate ⇌ | extracellular space | - | - | -
EX_pime_e: EX pime LPAREN e RPAREN | Pimelate ⇌ | extracellular space | - | - | -
EX_ppa_e: Propionate exchange | Propionate (n-C3:0) ⇌ | extracellular space | - | - | -
EX_ppap_e: Propanoyl phosphate exchange | Propanoyl phosphate ⇌ | extracellular space | - | - | -
EX_ppat_e | Phosphonate ⇌ | extracellular space | - | - | -
EX_ppi_e: Diphosphate exchange | Diphosphate ⇌ | extracellular space | - | - | -
EX_ppoh_e: Propanol exchange | 1-Propanol ⇌ | extracellular space | - | - | -
EX_pro__L_e: L-Proline exchange | L-Proline ⇌ | extracellular space | - | - | -
EX_progly_e: L-Prolinylglycine exchange | L-Prolinylglycine ⇌ | extracellular space | - | - | -
EX_prohisglu_e | Proline-histidine-glutamine tripeptide ⇌ | extracellular space | - | - | -
EX_psclys_e: Psicoselysine exchange | Psicoselysine ⇌ | extracellular space | - | - | -
EX_pta_e: Pentanoate exchange | Pentanoate ⇌ | extracellular space | - | - | -
EX_ptrc_e: Putrescine exchange | Putrescine ⇌ | extracellular space | - | - | -
EX_ptsla_e: Petroselaidic acid exchange | Petroselaidic acid ⇌ | extracellular space | - | - | -
EX_pyovd_kt_e: Pyoverdine  P putida specific  exchange | Pyoverdine P putida specific ⇌ | extracellular space | - | - | -
EX_pyr_e: Pyruvate exchange | Pyruvate ⇌ | extracellular space | - | - | -
EX_raffin_e: Raffinose exchange | Raffinose ⇌ | extracellular space | - | - | -
EX_rbt_e: Ribitol exchange | Ribitol ⇌ | extracellular space | - | - | -
EX_rib__D_e: D-Ribose exchange | D-Ribose ⇌ | extracellular space | - | - | -
EX_ribflv_e: Riboflavin exchange | Riboflavin C17H20N4O6 ⇌ | extracellular space | - | - | -
EX_rmn_e: L-Rhamnose exchange | L-Rhamnose ⇌ | extracellular space | - | - | -
EX_salc_e: 4-Hydroxy-benzyl alcohol exchange | Salicylate ⇌ | extracellular space | - | - | -
EX_salchs4_e: Salmochelin S4 exchange | Salmochelin-S4 ⇌ | extracellular space | - | - | -
EX_salchs4fe_e: Salmochelin S4 Fe III exchange | Salmochelin-S4-Fe-III ⇌ | extracellular space | - | - | -
EX_salchsx_e: Salmochelin SX exchange | Salmochelin-SX ⇌ | extracellular space | - | - | -
EX_sbt__D_e: D-Sorbitol exchange | D-Sorbitol ⇌ | extracellular space | - | - | -
EX_sel_e: Selenate exchange | Selenate ⇌ | extracellular space | - | - | -
EX_ser__D_e: D-Serine exchange | D-Serine ⇌ | extracellular space | - | - | -
EX_ser__L_e: L-Serine exchange | L-Serine ⇌ | extracellular space | - | - | -
EX_serglugly_e | Serine-glutamine-glycine tripeptide ⇌ | extracellular space | - | - | -
EX_sheme_e: Siroheme exchange | Siroheme ⇌ | extracellular space | - | - | -
EX_skm_e: Shikimate exchange | Shikimate ⇌ | extracellular space | - | - | -
EX_slnt_e: Selenite exchange | Selenite ⇌ | extracellular space | - | - | -
EX_so3_e: Sulfite exchange | Sulfite ⇌ | extracellular space | - | - | -
EX_so4_e: Sulfate exchange | Sulfate ⇌ | extracellular space | - | - | -
EX_spmd_e: Spermidine exchange | Spermidine ⇌ | extracellular space | - | - | -
EX_stfrnA_e | Staphyloferrin A ⇌ | extracellular space | - | - | -
EX_stfrnB_e | Staphyloferrin B ⇌ | extracellular space | - | - | -
EX_succ_e: Succinate exchange | Succinate ⇌ | extracellular space | - | - | -
EX_sucr_e: Sucrose exchange | Sucrose ⇌ | extracellular space | - | - | -
EX_sulfac_e: Sulfoacetate exchange | Sulfoacetate ⇌ | extracellular space | - | - | -
EX_tartr__D_e: D-tartrate exchange | D-tartrate ⇌ | extracellular space | - | - | -
EX_tartr__L_e: L-tartrate exchange | L-tartrate ⇌ | extracellular space | - | - | -
EX_taur_e: Taurine exchange | Taurine ⇌ | extracellular space | - | - | -
EX_tcynt_e: Thiocyanate exchange | Thiocyanate ⇌ | extracellular space | - | - | -
EX_thm_e: Thiamin exchange | Thiamin ⇌ | extracellular space | - | - | -
EX_thr__L_e: L-Threonine exchange | L-Threonine ⇌ | extracellular space | - | - | -
EX_tnt_e: 2 4 6 Trinitrotoluene exchange | 2 4 6 Trinitrotoluene ⇌ | extracellular space | - | - | -
EX_tol_e: EX tol LPAREN e RPAREN | Toluene ⇌ | extracellular space | - | - | -
EX_tre6p_e: Alpha,alpha'-Trehalose 6-phosphate exchange | Alpha,alpha'-Trehalose 6-phosphate ⇌ | extracellular space | - | - | -
EX_tre_e: Trehalose exchange | Trehalose ⇌ | extracellular space | - | - | -
EX_trp__L_e: L-Tryptophan exchange | L-Tryptophan ⇌ | extracellular space | - | - | -
EX_tsul_e: Thiosulfate exchange | Thiosulfate ⇌ | extracellular space | - | - | -
EX_tton_e: Trithionate Exchange | Trithionate ⇌ | extracellular space | - | - | -
EX_tyr__D_e: D Tyrosine exchange | D Tyrosine ⇌ | extracellular space | - | - | -
EX_tyr__L_e: L-Tyrosine exchange | L-Tyrosine ⇌ | extracellular space | - | - | -
EX_uaccg_e | UDP-N-acetyl-3-O-(1-carboxyvinyl)-D-glucosamine ⇌ | extracellular space | - | - | -
EX_udcpp_e: Undecaprenyl phosphate exchange | Undecaprenyl phosphate ⇌ | extracellular space | - | - | -
EX_ura_e: Uracil exchange | Uracil ⇌ | extracellular space | - | - | -
EX_urea_e: Urea exchange | Urea ⇌ | extracellular space | - | - | -
EX_vacc_e: Vaccenic acid exchange | Vaccenic acid ⇌ | extracellular space | - | - | -
EX_val__D_e: D Valine exchange | D Valine ⇌ | extracellular space | - | - | -
EX_val__L_e: L-Valine exchange | L-Valine ⇌ | extracellular space | - | - | -
EX_vanln_e: EX vanln LPAREN e RPAREN | Vanillin ⇌ | extracellular space | - | - | -
EX_vanlt_e: EX vanlt LPAREN e RPAREN | Vanillate ⇌ | extracellular space | - | - | -
EX_xan_e: Xanthine exchange | Xanthine ⇌ | extracellular space | - | - | -
EX_xyl__D_e: D-Xylose exchange | D-Xylose ⇌ | extracellular space | - | - | -
EX_xylu__L_e: L-Xylulose exchange | L-Xylulose ⇌ | extracellular space | - | - | -
EX_zn2_e: Zinc exchange | Zinc ⇌ | extracellular space | - | - | -
ACHBS2: 2-aceto-2-hydroxybutanoate synthase | 2-(alpha-Hydroxyethyl)thiamine diphosphate + 2-Oxobutanoate → (S)-2-Aceto-2-hydroxybutanoate + H+ + Thiamine diphosphate | cytosol | - | IMGEGHBA_00226 | -
ACLSa_1: Pyruvate acetaldehydetransferase (decarboxylating) | 2 H+ + Pyruvate + Thiamine diphosphate → 2-(alpha-Hydroxyethyl)thiamine diphosphate + CO2 | cytosol | - | IMGEGHBA_00226 | -
ACLSb_1: Acetolactate synthase | 2-(alpha-Hydroxyethyl)thiamine diphosphate + Pyruvate → (S)-2-Acetolactate + H+ + Thiamine diphosphate | cytosol | - | IMGEGHBA_00226 | -
ADSELR2: Phosphoadenylyl selenate reductase  glutaredoxin | 3'-Phosphoadenylylselenate + Glutaredoxin (reduced) → Glutaredoxin (oxidized) + 2 H+ + Adenosine 3',5'-bisphosphate + Selenite | cytosol | - | IMGEGHBA_01169 | -
GRXR: Glutaredoxin reductase | Glutaredoxin (oxidized) + 2 Reduced glutathione → Glutaredoxin (reduced) + Oxidized glutathione | cytosol | 1.8.4.2 | IMGEGHBA_00749 or IMGEGHBA_01169 | -
GOR1: Glycine oxidoreductase (NADH) | Glyoxylate + 2 H+ + Nicotinamide adenine dinucleotide - reduced + Ammonia → Glycine + H2O + Nicotinamide adenine dinucleotide | cytosol | - | IMGEGHBA_02257 | -
GOX: Glycine oxidase | Glycine + H2O + O2 → Glyoxylate + Hydrogen peroxide + H+ + Ammonia | cytosol | - | IMGEGHBA_01690 | -